L-homocysteine biosynthesis in an organism or community that the file does not name
Subsystem of BY (cumbof/muODE), a genome-scale metabolic model of an organism or community that the file does not name. It holds 4 reactions and 5 genes.

1. Acetyl-CoA:L-homoserine O-acetyltransferase (rxn01303_c0), EC 2.3.1.31
   Acetyl-CoA + L-Homoserine => CoA + O-Acetyl-L-homoserine  (cytosol)
   Genes: CM170637_1_1878
   KEGG R01776; MetaNetX MNXR100736

2. O-acetyl-L-homoserine:methanethiol 3-amino-3-carboxypropyltransferase (rxn00453_c0), EC 2.5.1.49
   MTTL + O-Acetyl-L-homoserine => H+ + L-Methionine + Acetate  (cytosol)
   Genes: CM170637_1_4583 or CM170637_1_4823
   KEGG R00651; MetaNetX MNXR95634

3. O-acetyl-L-homoserine:hydrogen sulfide S-(3-amino-3-carboxypropyl)transferase (rxn00952_c0), EC 2.5.1.49
   O-Acetyl-L-homoserine + H2S => Homocysteine + Acetate  (cytosol)
   Genes: CM170637_1_4583 or CM170637_1_4823
   KEGG R01287; MetaNetX MNXR95631

4. O3-acetyl-L-serine:thiosulfate 2-amino-2-carboxyethyltransferase (reducing, L-cysteine-forming) (rxn05733_c0), EC 2.5.1.49
   O-Acetyl-L-serine + H2S2O3 + trdrd => H+ + Acetate + L-Cysteine + Sulfite + trdox  (cytosol)
   Genes: CM170637_1_1267 or CM170637_1_4583 or CM170637_1_4823 or CM170637_1_4905
   KEGG R04859; MetaNetX MNXR95636